One subsystem of Path2Models BMID000000141829, a genome-scale metabolic model of Proteus mirabilis (strain HI4320): 31 reactions and 34 genes.
The model assigns no subsystems; reactions are grouped by the KEGG pathway of their KEGG reaction, so a group may be only a fragment of its pathway. Arrows are two-way because the pipeline did not curate directions.

1. protoheme IX farnesyltransferase, EC 2.5.1.-
   H2O + heme b + Farnesyl diphosphate <-> diphosphate(3-) + ferroheme o  (intracellular)
   Genes: cyoE or MetaCyc_GJIW_104_MONOMER
   KEGG R07411

2. L-glutamate:tRNA(Glu) ligase (AMP-forming), EC 6.1.1.17, 6.1.1.24
   ATP + L-glutamate + tRNA(Glu) <-> diphosphate(3-) + AMP + L-glutamyl-tRNA(Glu)  (intracellular)
   Genes: gltX or MetaCyc_GJIW_1853_MONOMER
   KEGG R05578

3. L-glutamate-semialdehyde: NADP+ oxidoreductase(L-glutamyl-tRNA(Glu)-forming), EC 1.2.1.70
   H(+) + NADPH + L-glutamyl-tRNA(Glu) <-> (S)-4-amino-5-oxopentanoic acid zwitterion + NADP(+) + tRNA(Glu)  (intracellular)
   Genes: hemA or MetaCyc_GJIW_1095_MONOMER
   KEGG R04109

4. (S)-4-Amino-5-oxopentanoate 4,5-aminomutase, EC 5.4.3.8
   5-aminolevulinate <-> (S)-4-amino-5-oxopentanoic acid zwitterion  (intracellular)
   Genes: hemL or MetaCyc_GJIW_204_MONOMER
   KEGG R02272

5. magnesium-protoporphyrin-IX 13-monomethyl ester,NADPH:oxygen oxidoreductase (hydroxylating), EC 1.14.13.81
   H2O + NADP(+) + 131-hydroxy-magnesium-protoporphyrin IX 13-monomethyl ester <-> H(+) + dioxygen + NADPH + magnesium-protoporphyrin IX 13-monomethyl ester  (intracellular)
   KEGG R06265

6. S-adenosyl-L-methionine:magnesium-protoporphyrin-IX O-methyltransferase, EC 2.1.1.11
   S-adenosyl-L-homocysteine + magnesium-protoporphyrin IX 13-monomethyl ester <-> S-adenosyl-L-methionine + Mg-protoporphyrin  (intracellular)
   KEGG R04237

7. coproporphyrinogen-III:S-adenosyl-L-methionine oxidoreductase(decarboxylating), EC 1.3.99.22
   2 CO(2) + 2 5'-deoxyadenosine + protoporphyrinogen(2-) + 2 L-methionine zwitterion <-> 2 S-adenosyl-L-methionine + coproporphyrinogen III(4-)  (intracellular)
   Genes: hemW or hemN or hemF or MetaCyc_GJIW_329_MONOMER or MetaCyc_GJIW_2942_MONOMER
   KEGG R06895

8. S-adenosyl-L-methionine:uroporphyrin-III C-methyltransferase, EC 2.1.1.107
   H(+) + 2 S-adenosyl-L-homocysteine + dihydrosirohydrochlorin <-> 2 S-adenosyl-L-methionine + uroporphyrinogen III(8-)  (intracellular)
   Genes: cysG or cysG or hemX
   KEGG R03194

9. Uroporphyrinogen-III carboxy-lyase, EC 4.1.1.37
   4 H(+) + uroporphyrinogen III(8-) <-> 4 CO(2) + coproporphyrinogen III(4-)  (intracellular)
   Genes: hemE or MetaCyc_GJIW_2828_MONOMER
   KEGG R03197

10. Coproporphyrinogen:oxygen oxidoreductase(decarboxylating), EC 1.3.3.3
   2 H(+) + dioxygen + coproporphyrinogen III(4-) <-> 2 CO(2) + 2 H2O + protoporphyrinogen(2-)  (intracellular)
   Genes: hemF or hemW or hemN or MetaCyc_GJIW_329_MONOMER or MetaCyc_GJIW_1875_MONOMER
   KEGG R03220

11. Uroporphyrinogen I carboxy-lyase, EC 4.1.1.37
   4 H(+) + uroporphyrinogen I <-> 4 CO(2) + coproporphyrinogen I  (intracellular)
   Genes: hemE or MetaCyc_GJIW_2828_MONOMER
   KEGG R04972

12. protoporphyrinogen IX:menaquinone oxidoreductase, EC 1.3.5.3
   Protoporphyrin + 3 Menaquinol <-> protoporphyrinogen(2-) + 3 Menaquinone  (intracellular)
   Genes: hemG
   KEGG R09489

13. protoporphyrinogen-IX:oxygen oxidoreductase, EC 1.3.3.4
   3 hydrogen peroxide + Protoporphyrin <-> protoporphyrinogen(2-) + 3 dioxygen  (intracellular)
   Genes: hemG or MetaCyc_GJIW_3638_MONOMER
   KEGG R03222

14. Fe(II):oxygen oxidoreductase, EC 1.16.3.1
   4 H(+) + 4 Fe(2+) + dioxygen <-> 4 Fe(3+) + 2 H2O  (intracellular)
   Genes: ftnA or MetaCyc_GJIW_1020_MONOMER
   KEGG R00078

15. magnesium-protoporphyrin-IX 13-monomethyl ester,NADPH:oxygen oxidoreductase (hydroxylating), EC 1.14.13.81
   2 H2O + NADP(+) + 131-oxo-magnesium-protoporphyrin IX 13-monomethyl ester <-> H(+) + dioxygen + NADPH + 131-hydroxy-magnesium-protoporphyrin IX 13-monomethyl ester  (intracellular)
   KEGG R06266

16. magnesium-protoporphyrin-IX 13-monomethyl ester,NADPH:oxygen oxidoreductase (hydroxylating), EC 1.14.13.81
   2 H2O + NADP(+) + divinyl protochlorophyllide a <-> H(+) + dioxygen + NADPH + 131-oxo-magnesium-protoporphyrin IX 13-monomethyl ester  (intracellular)
   KEGG R06267

17. Hydroxymethylbilane hydro-lyase(cyclizing), EC 4.2.1.75
   H2O + uroporphyrinogen III(8-) <-> preuroporphyrinogen(8-)  (intracellular)
   Genes: hemD
   KEGG R03165

18. porphobilinogen:(4-[2-carboxyethyl]-3-[carboxymethyl]pyrrol-2-yl)methyltransferase (hydrolysing), EC 2.5.1.61, 4.2.1.24, 4.3.1.8
   H2O + 4 porphobilinogen(1-) <-> 4 NH4(+) + preuroporphyrinogen(8-)  (intracellular)
   Genes: hemC
   KEGG R00084

19. Magnesium-protoporphyrin IX chelatase, EC 6.6.1.1
   H2O + ATP + Mg(2+) + Protoporphyrin <-> 3 H(+) + ADP + phosphate + Mg-protoporphyrin  (intracellular)
   Genes: MetaCyc_GJIW_3373_MONOMER
   KEGG R03877

20. Chlorophyllide-a:NADP+ 7,8-oxidoreductase, EC 1.3.1.33
   H(+) + NADPH + monovinyl protochlorophyllide a <-> NADP(+) + chlorophyllide a  (intracellular)
   KEGG R03845

21. ATP-dependent ferredoxin:protochlorophyllide-a 7,8-oxidoreductase, EC 1.3.7.7
   reduced ferredoxin + 2 ATP + chlorophyllide a <-> oxidized ferredoxin + 2 ADP + 2 phosphate + monovinyl protochlorophyllide a  (intracellular)
   KEGG R06282

22. chlorophyllide-a:NADP+ oxidoreductase, EC 1.3.1.33, 1.3.1.75
   H(+) + NADPH + divinyl protochlorophyllide a <-> NADP(+) + monovinyl protochlorophyllide a  (intracellular)
   KEGG R06896

23. protoheme ferro-lyase (protoporphyrin-forming), EC 4.99.1.1
   2 H(+) + heme b <-> Fe(2+) + Protoporphyrin  (intracellular)
   Genes: hemH or MetaCyc_GJIW_2221_MONOMER
   KEGG R00310

24. S-Adenosyl-L-methionine:uroporphyrin-III C-methyltransferase, EC 4.99.1.4
   H(+) + 2 H(+) + siroheme <-> Fe(2+) + sirohydrochlorin  (intracellular)
   Genes: cysG or cysG or MetaCyc_GJIW_1488_MONOMER
   KEGG R02864

25. S-Adenosyl-L-methionine:uroporphyrin-III C-methyltransferase, EC 1.3.1.76, 2.1.1.107
   H(+) + NADH(2-) + sirohydrochlorin <-> NAD(+) + dihydrosirohydrochlorin  (intracellular)
   Genes: cysG or cysG
   KEGG R03947

26. NADH:cob(III)alamine oxidoreductase, EC 1.16.1.3
   H(+) + 2 H2O + NAD(+) + 2 cob(II)alamin <-> 2 H(+) + NADH(2-) + 2 hydroxocobalamin  (intracellular)
   Genes: fre
   KEGG R00097

27. 5-aminolevulinate hydro-lyase (adding 5-aminolevulinate and cyclizing; porphobilinogen-forming), EC 4.2.1.24
   H(+) + 2 H2O + porphobilinogen(1-) <-> 2 5-aminolevulinate  (intracellular)
   Genes: hemB or MetaCyc_GJIW_1466_MONOMER
   KEGG R00036

28. hydrogenobyrinic-acid-a,c-diamide:cobalt cobalt-ligase (ADP-forming), EC 6.6.1.2
   H2O + ATP + Co(2+) + hydrogenobyrinate a,c-diamide <-> 3 H(+) + ADP + phosphate + cob(II)yrinic acid a,c diamide(4-)  (intracellular)
   Genes: PMI_RS12090
   KEGG R05227

29. ATP:cob(I)yrinic acid-a,c-diamide Cobeta-adenosyltransferase, EC 2.5.1.17
   H(+) + ATP + Cob(I)yrinate a,c diamide <-> adenosylcob(III)yrinate a,c-diamide + triphosphate(4-)  (intracellular)
   Genes: cobO
   KEGG R05220

30. ATP:cobinamide Cobeta-adenosyltransferase, EC 2.5.1.17
   H(+) + cob(I)inamide + ATP <-> triphosphate(4-) + adenosylcobinamide  (intracellular)
   Genes: cobO or MetaCyc_GJIW_1346_MONOMER
   KEGG R07268

31. ATP:cob(I)alamin Co-beta-adenosyltransferase, EC 2.5.1.17
   H(+) + ATP + cob(I)alamin <-> triphosphate(4-) + adenosylcobalamin  (intracellular)
   Genes: MetaCyc_GJIW_1346_MONOMER
   KEGG R01492

Genes: hemW, hemN, hemF, MetaCyc_GJIW_329_MONOMER, MetaCyc_GJIW_2942_MONOMER, fre, MetaCyc_GJIW_1875_MONOMER, cyoE, MetaCyc_GJIW_104_MONOMER, hemH, MetaCyc_GJIW_2221_MONOMER, ftnA, MetaCyc_GJIW_1020_MONOMER, hemE, MetaCyc_GJIW_2828_MONOMER, hemD, cysG, hemX, hemC, hemB, MetaCyc_GJIW_1466_MONOMER, hemL, MetaCyc_GJIW_204_MONOMER, hemA, MetaCyc_GJIW_1095_MONOMER, gltX, MetaCyc_GJIW_1853_MONOMER, MetaCyc_GJIW_1488_MONOMER, PMI_RS12090, cobO, MetaCyc_GJIW_1346_MONOMER, hemG, MetaCyc_GJIW_3638_MONOMER, MetaCyc_GJIW_3373_MONOMER

Subsystem: Porphyrin and chlorophyll metabolism